SRR9205884.asm1 (Gibbons-Lab/2021_microbiome_course_data): Transport, extracellular
Organism: an organism or community that the file does not name
38 reactions and 29 genes.
The model file names no subsystems; reactions are grouped by the subsystem or pathway that their identifiers have in BiGG, VMH, KEGG or MetaCyc, so a group may be only a fragment of its pathway.

1. L arabinitol transport via passive diffusion
   L Arabinitol [extracellular space] ⇌ L Arabinitol [cytosol]
   MetaNetX MNXR95190

2. Acetaldehyde reversible transport
   Acetaldehyde [extracellular space] ⇌ Acetaldehyde [cytosol]
   Genes: none (spontaneous)
   MetaNetX MNXR95212

3. Transport of N-Acetyl-L-Glutamate, Diffusion
   N-Acetyl-L-glutamate [cytosol] ⇌ N-Acetyl-L-glutamate [extracellular space]

4. L alanine reversible transport via proton symport
   L-Alanine [extracellular space] + H+ [extracellular space] → L-Alanine [cytosol] + H+ [cytosol]
   Genes: k141_63_298
   Rhea 29443, 29444; MetaNetX MNXR95704

5. Alanine-Sodium symporter
   L-Alanine [extracellular space] + Sodium [extracellular space] → L-Alanine [cytosol] + Sodium [cytosol]
   Genes: k141_38_192 or k141_50_192 or k141_63_298
   Rhea 29283, 29284; MetaNetX MNXR95692

6. L arganine reversible transport via proton symport
   L-Arginine [extracellular space] + H+ [extracellular space] → L-Arginine [cytosol] + H+ [cytosol]
   Genes: k141_50_192
   MetaNetX MNXR95953

7. ARGtiDF
   L-Arginine [extracellular space] ⇌ L-Arginine [cytosol]
   Genes: k141_50_192
   Rhea 32143, 32144; MetaNetX MNXR95951

8. L-asparagine transport in via sodium symport
   L-Asparagine [extracellular space] + Sodium [extracellular space] → L-Asparagine [cytosol] + Sodium [cytosol]
   Genes: k141_38_192
   MetaNetX MNXR96057

9. Benzoate transport (diffusion)
   Benzoate [extracellular space] ⇌ Benzoate [cytosol]
   Genes: none (spontaneous)
   Rhea 32811, 32812; MetaNetX MNXR96370

10. CAATPS
   ATP [cytosol] + 2 Calcium [cytosol] + H2O [cytosol] → ADP [cytosol] + 2 Calcium [extracellular space] + H+ [extracellular space] + Phosphate [cytosol]
   Genes: k141_45_15
   MetaNetX MNXR96438

11. CO2 transporter via diffusion
   CO2 [extracellular space] ⇌ CO2 [cytosol]
   Genes: none (spontaneous)
   MetaNetX MNXR96810

12. Deoxyribose transport via ABC system
   ATP [cytosol] + Deoxyribose [extracellular space] + H2O [cytosol] → ADP [cytosol] + Deoxyribose [cytosol] + H+ [cytosol] + Phosphate [cytosol]
   Genes: k141_62_33
   MetaNetX MNXR97782

13. D lactate transport via proton symport
   H+ [extracellular space] + D-Lactate [extracellular space] → H+ [cytosol] + D-Lactate [cytosol]
   Genes: k141_62_56
   MetaNetX MNXR97838

14. Iron  II  transport
   Fe2+ [extracellular space] → Fe2+ [cytosol]
   Genes: k141_25_207 or k141_25_295 or k141_36_56 or k141_38_52 or k141_63_305
   Rhea 28486, 28487; MetaNetX MNXR99505

15. Glycoaldehydye reversible transport
   Glycolaldehyde [extracellular space] ⇌ Glycolaldehyde [cytosol]
   MetaNetX MNXR100061

16. D-glucose transport in via proton symport
   D-Glucose [extracellular space] + H+ [extracellular space] → D-Glucose [cytosol] + H+ [cytosol]
   Genes: k141_64_5 or k141_65_80
   MetaNetX MNXR100238

17. Glycolate transport via diffusion
   Glycolate [extracellular space] ⇌ Glycolate [cytosol]
   Rhea 29447, 29448; MetaNetX MNXR100333

18. Glycolate transport via proton symport, reversible
   Glycolate [extracellular space] + H+ [extracellular space] → Glycolate [cytosol] + H+ [cytosol]
   Genes: k141_62_56
   Rhea 29411, 29412; MetaNetX MNXR100334

19. Glycine reversible transport via proton symport
   Glycine [extracellular space] + H+ [extracellular space] → Glycine [cytosol] + H+ [cytosol]
   Genes: k141_63_298
   Rhea 28899, 28900; MetaNetX MNXR100368

20. Glycine transport via sodium symport
   Glycine [extracellular space] + Sodium [extracellular space] → Glycine [cytosol] + Sodium [cytosol]
   Genes: k141_38_192
   MetaNetX MNXR100351

21. Guanine transport
   Guanine [extracellular space] ⇌ Guanine [cytosol]
   Genes: k141_70_129
   MetaNetX MNXR100465

22. H2O transport via diffusion
   H2O [extracellular space] ⇌ H2O [cytosol]
   Genes: k141_49_273 (can also be spontaneous)
   Rhea 29667, 29668; MetaNetX MNXR98641

23. Potassium reversible transport  via proton symport
   H+ [extracellular space] + Potassium [extracellular space] → H+ [cytosol] + Potassium [cytosol]
   Genes: k141_25_316 or k141_62_48
   Rhea 28490, 28491; MetaNetX MNXR100951

24. LYStiDF
   L-Lysine [extracellular space] ⇌ L-Lysine [cytosol]
   Genes: k141_50_192
   MetaNetX MNXR101269

25. L lactate reversible transport via proton symport
   H+ [extracellular space] + L-Lactate [extracellular space] → H+ [cytosol] + L-Lactate [cytosol]
   Genes: k141_62_56
   Rhea 29415, 29416; MetaNetX MNXR101277

26. D mannose transport in via proton symport
   H+ [extracellular space] + D-Mannose [extracellular space] → H+ [cytosol] + D-Mannose [cytosol]
   Genes: k141_10_24 or k141_20_2 or k141_45_51 or k141_49_166
   MetaNetX MNXR101403

27. Sodium proton antiporter  HNA is 11
   H+ [extracellular space] + Sodium [cytosol] → H+ [cytosol] + Sodium [extracellular space]
   Genes: k141_25_214 or k141_25_261 or k141_50_364 or k141_70_21
   Rhea 29419, 29420; MetaNetX MNXR101803

28. NO transport (diffusion)
   Nitric oxide [extracellular space] ⇌ Nitric oxide [cytosol]
   MetaNetX MNXR101998

29. Octadecenoate  n C181  transport in via uniport
   Octadecenoate (n-C18:1) [extracellular space] ⇌ Octadecenoate (n-C18:1) [cytosol]
   Rhea 33655, 33656; MetaNetX MNXR99110

30. Ornithine transport via diffusion
   Ornithine [extracellular space] ⇌ Ornithine [cytosol]
   Genes: k141_50_192
   MetaNetX MNXR102223

31. Heme transport
   Protoheme [extracellular space] ⇌ Protoheme [cytosol]
   MetaNetX MNXR102625

32. L proline reversible transport via proton symport
   H+ [extracellular space] + L-Proline [extracellular space] → H+ [cytosol] + L-Proline [cytosol]
   Genes: k141_49_273
   Rhea 28963, 28964; MetaNetX MNXR103211

33. Spermidine transport in via proton antiport
   H+ [extracellular space] + Spermidine [cytosol] → H+ [cytosol] + Spermidine [extracellular space]
   Rhea 28735, 28736; MetaNetX MNXR104497

34. Succinate transport via proton symport
   H+ [extracellular space] + Succinate [extracellular space] → H+ [cytosol] + Succinate [cytosol]
   Genes: k141_30_82
   MetaNetX MNXR104622

35. Thymine reversible transport via facilated diffusion
   Thymine [extracellular space] ⇌ Thymine [cytosol]
   Genes: k141_70_129
   MetaNetX MNXR104853

36. Uracil transport via facilated diffusion
   Uracil [extracellular space] ⇌ Uracil [cytosol]
   Genes: k141_25_145 or k141_70_129
   Rhea 27318, 27319; MetaNetX MNXR105147

37. Urea transport via facilitate diffusion
   Urea [extracellular space] ⇌ Urea [cytosol]
   Genes: k141_19_26
   Rhea 32799, 32800; MetaNetX MNXR105156

38. D xylose reversible transport
   D-Xylose [extracellular space] ⇌ D-Xylose [cytosol]
   Genes: k141_10_24 or k141_50_353
   MetaNetX MNXR105270